Cardiolipin Biosynthesis CL(10:0/15:0/18:2(9Z,11Z)/24:0) (SMP0177893)

Organism: Homo sapiens
Category: Metabolic

Summary:
Cardiolipin (CL) is an important component of the inner mitochondrial membrane where it constitutes about 20% of the total lipid composition. It is essential for the optimal function of numerous enzymes that are involved in mitochondrial energy metabolism (Wikipedia). Cardiolipin biosynthesis occurs mainly in the mitochondria, but there also exists an alternative synthesis route for CDP-diacylglycerol that takes place in the endoplasmic reticulum. This second route may supplement this pathway. All membrane-localized enzymes are coloured dark green in the image. First, dihydroxyacetone phosphate (or glycerone phosphate) from glycolysis is used by the cytosolic enzyme glycerol-3-phosphate dehydrogenase [NAD(+)] to synthesize sn-glycerol 3-phosphate. Second, the mitochondrial outer membrane enzyme glycerol-3-phosphate acyltransferase esterifies an acyl-group to the sn-1 position of sn-glycerol 3-phosphate to form 1-acyl-sn-glycerol 3-phosphate (lysophosphatidic acid or LPA). Third, the enzyme 1-acyl-sn-glycerol-3-phosphate acyltransferase converts LPA into phosphatidic acid (PA or 1,2-diacyl-sn-glycerol 3-phosphate) by esterifying an acyl-group to the sn-2 position of the glycerol backbone. PA is then transferred to the inner mitochondrial membrane to continue cardiolipin synthesis. Fourth, magnesium-dependent phosphatidate cytidylyltransferase catalyzes the conversion of PA into CDP-diacylglycerol. Fifth, CDP-diacylglycerol--glycerol-3-phosphate 3-phosphatidyltransferase synthesizes phosphatidylglycerophosphate (PGP). Sixth, phosphatidylglycerophosphatase and protein-tyrosine phosphatase dephosphorylates PGP to form phosphatidylglycerol (PG). Last, cardiolipin synthase catalyzes the synthesis of cardiolipin by transferring a phosphatidyl group from a second CDP-diacylglycerol to PG. It requires a divalent metal cation cofactor.

References:
PMID 16678169, PMID 21173190, PMID 22409430, PMID 18238778, PMID 16460752, PMID 24549054, PMID 7772607, PMID 14702039, PMID 17974005